Path2Models BMID000000141029: Glucosinolate biosynthesis
Organism: Burkholderia pseudomallei (strain 1710b)
3 reactions and 5 genes.
The model assigns no subsystems; reactions are grouped by the KEGG pathway of their KEGG reaction, so a group may be only a fragment of its pathway. Arrows are two-way because the pipeline did not curate directions.

1. L-Valine:2-oxoglutarate aminotransferase, EC 2.6.1.42, 2.6.1.6
   3-methyl-2-oxobutanoate + L-glutamate <-> L-valine zwitterion + 2-oxoglutarate  (intracellular)
   Genes: BURPS1710b_0992 or BURPS1710b_A0893 or BURPS1710b_2397 or MetaCyc_GBYB_4691_MONOMER or MetaCyc_GBYB_992_MONOMER

2. L-Isoleucine:2-oxoglutarate aminotransferase, EC 2.6.1.42, 2.6.1.67
   2-oxoglutarate + L-isoleucine zwitterion <-> (S)-3-methyl-2-oxovalerate + L-glutamate  (intracellular)
   Genes: BURPS1710b_0992 or BURPS1710b_A0893 or MetaCyc_GBYB_4691_MONOMER or MetaCyc_GBYB_992_MONOMER

3. L-Leucine:2-oxoglutarate aminotransferase, EC 2.6.1.42, 2.6.1.6, 2.6.1.67
   4-methyl-2-oxopentanoate + L-glutamate <-> L-leucine zwitterion + 2-oxoglutarate  (intracellular)
   Genes: BURPS1710b_0992 or BURPS1710b_A0893 or MetaCyc_GBYB_4691_MONOMER or MetaCyc_GBYB_992_MONOMER

Genes: BURPS1710b_0992, BURPS1710b_A0893, BURPS1710b_2397, MetaCyc_GBYB_4691_MONOMER, MetaCyc_GBYB_992_MONOMER